Pathway: Metabolic pathways - Brucella sp. JSBI001 (part 3 of 5)
KEGG pathway bruc01100
Organism: Brucella sp. JSBI001 (Prokaryotes > Bacteria > Alphaproteobacteria > Brucella)
Genes are placed on KEGG's reference pathway by orthology. The organism may not use every step.
Only part of this genome's gene assignments is listed here.

## KDO2-lipid A biosynthesis, Raetz pathway, LpxL-LpxM type (module M00060, partly present)
(5) UDP-2,3-bis(3-hydroxytetradecanoyl)glucosamine + Lipid X <=> Lipid A disaccharide. UDP-2,3-bis(3-hydroxytetradecanoyl)glucosamine + Lipid X <=> UDP + Lipid A disaccharide (R04606, EC 2.4.1.182). Catalysed by lipid-A-disaccharide synthase: lpxB (LJ361_16195).
(6) Lipid A disaccharide <=> 2,3,2'3'-Tetrakis(3-hydroxytetradecanoyl)-D-glucosaminyl-1,6-beta-D-glucosamine 1,4'-bisphosphate. ATP + Lipid A disaccharide <=> ADP + 2,3,2'3'-Tetrakis(3-hydroxytetradecanoyl)-D-glucosaminyl-1,6-beta-D-glucosamine 1,4'-bisphosphate (R04657, EC 2.7.1.130). Catalysed by tetraacyldisaccharide 4'-kinase: lpxK (LJ361_08320).
(7) 2,3,2'3'-Tetrakis(3-hydroxytetradecanoyl)-D-glucosaminyl-1,6-beta-D-glucosamine 1,4'-bisphosphate <=> 3-Deoxy-D-manno-octulosonyl-lipid IV(A). 2,3,2'3'-Tetrakis(3-hydroxytetradecanoyl)-D-glucosaminyl-1,6-beta-D-glucosamine 1,4'-bisphosphate + CMP-3-deoxy-D-manno-octulosonate <=> 3-Deoxy-D-manno-octulosonyl-lipid IV(A) + CMP (R04658, EC 2.4.99.12). Catalysed by 3-deoxy-D-manno-octulosonic-acid transferase: waaA (LJ361_08325).
(8) 3-Deoxy-D-manno-octulosonyl-lipid IV(A) <=> KDO2-lipid IVA. 3-Deoxy-D-manno-octulosonyl-lipid IV(A) + CMP-3-deoxy-D-manno-octulosonate <=> KDO2-lipid IVA + CMP (R05074, EC 2.4.99.13). Catalysed by 3-deoxy-D-manno-octulosonic-acid transferase: waaA.
(9) KDO2-lipid IVA <=> Lauroyl-KDO2-lipid IV(A). Reaction R05146.
(10) Lauroyl-KDO2-lipid IV(A) <=> KDO2-lipid A. Reaction R05075.

## Cobalamin biosynthesis, cobyrinate a,c-diamide => cobalamin (module M00122, partly present)
(1) Cob(II)yrinate a,c diamide <=> Adenosyl cobyrinate a,c diamide. 2 ATP + 2 Cob(II)yrinate a,c diamide + [Reduced NADPH---hemoprotein reductase] <=> 2 Triphosphate + 2 Adenosyl cobyrinate a,c diamide + [Oxidized NADPH---hemoprotein reductase] (R12184, EC 2.5.1.17). Catalysed by cob(I)alamin adenosyltransferase: cobO (LJ361_17020).
(2) Adenosyl cobyrinate a,c diamide <=> Adenosyl cobyrinate hexaamide. Reaction R05225.
(3) Adenosyl cobyrinate hexaamide <=> Adenosyl cobinamide. ATP + Adenosyl cobyrinate hexaamide + (R)-1-Aminopropan-2-ol <=> ADP + Orthophosphate + Adenosyl cobinamide (R07302, EC 6.3.1.10). Catalysed by cobalamin biosynthesis protein CobC: cobD (LJ361_16960); adenosylcobinamide-phosphate synthase: cbiB (LJ361_16955).
(4) Adenosyl cobinamide <=> Adenosyl cobinamide phosphate. Adenosyl cobinamide + ATP <=> Adenosyl cobinamide phosphate + ADP (R05221, EC 2.7.1.156). Catalysed by adenosylcobinamide kinase / adenosylcobinamide-phosphate guanylyltransferase: cobU (LJ361_17035). Alternatively: Adenosyl cobinamide + GTP <=> Adenosyl cobinamide phosphate + GDP (R06558, EC 2.7.1.156). Catalysed by adenosylcobinamide kinase / adenosylcobinamide-phosphate guanylyltransferase: cobU.
- Alternative to steps 3-4: Adenosyl cobyrinate hexaamide <=> Adenosyl cobinamide phosphate. Adenosyl cobyrinate hexaamide + D-1-Aminopropan-2-ol O-phosphate + ATP <=> Adenosyl cobinamide phosphate + ADP + Orthophosphate (R06529, EC 6.3.1.10). Catalysed by cobalamin biosynthesis protein CobC: cobD; adenosylcobinamide-phosphate synthase: cbiB.
(5) Adenosyl cobinamide phosphate <=> Adenosine-GDP-cobinamide. Adenosyl cobinamide phosphate + GTP <=> Adenosine-GDP-cobinamide + Diphosphate (R05222, EC 2.7.7.62). Catalysed by adenosylcobinamide kinase / adenosylcobinamide-phosphate guanylyltransferase: cobU.
(6) New starting compound: Dimethylbenzimidazole <=> N1-(5-Phospho-alpha-D-ribosyl)-5,6-dimethylbenzimidazole. Nicotinate D-ribonucleotide + Dimethylbenzimidazole <=> Nicotinate + N1-(5-Phospho-alpha-D-ribosyl)-5,6-dimethylbenzimidazole + H+ (R04148, EC 2.4.2.21). Catalysed by nicotinate-nucleotide--dimethylbenzimidazole phosphoribosyltransferase: cobT (LJ361_04835).
(7) N1-(5-Phospho-alpha-D-ribosyl)-5,6-dimethylbenzimidazole <=> alpha-Ribazole. Reaction R04594.
(8) Adenosine-GDP-cobinamide + alpha-Ribazole <=> Cobamide coenzyme. Reaction R05223.

## Ubiquinone biosynthesis, prokaryotes, chorismate (+ polyprenyl-PP) => ubiquinol (module M00117, partly present)
(1) Chorismate <=> 4-Hydroxybenzoate. Reaction R01302.
(2) 4-Hydroxybenzoate + all-trans-Polyprenyl diphosphate <=> 4-Hydroxy-3-polyprenylbenzoate. all-trans-Polyprenyl diphosphate + 4-Hydroxybenzoate <=> 4-Hydroxy-3-polyprenylbenzoate + Diphosphate (R05000, EC 2.5.1.39). Catalysed by 4-hydroxybenzoate polyprenyltransferase: ubiA (LJ361_02425).
(3) 4-Hydroxy-3-polyprenylbenzoate <=> 2-Polyprenylphenol. Reaction R04985.
(4) 2-Polyprenylphenol <=> 2-Polyprenyl-6-hydroxyphenol. Reaction R08768.
(5) 2-Polyprenyl-6-hydroxyphenol <=> 2-Polyprenyl-6-methoxyphenol. 2-Polyprenyl-6-hydroxyphenol + S-Adenosyl-L-methionine <=> 2-Polyprenyl-6-methoxyphenol + S-Adenosyl-L-homocysteine (R08769, EC 2.1.1.222). Catalysed by 2-polyprenyl-6-hydroxyphenyl methylase / 3-demethylubiquinone-9 3-methyltransferase: ubiG (LJ361_21475).
(6) 2-Polyprenyl-6-methoxyphenol <=> 2-Methoxy-6-all-trans-polyprenyl-1,4-benzoquinol. 2-Polyprenyl-6-methoxyphenol + Oxygen <=> 2-Methoxy-6-all-trans-polyprenyl-1,4-benzoquinol + H2O (R12658, EC 1.14.13.-). Catalysed by 2-octaprenyl-6-methoxyphenol hydroxylase: LJ361_15290.
(7) 2-Methoxy-6-all-trans-polyprenyl-1,4-benzoquinol <=> 5-Methoxy-2-methyl-3-(all-trans-polyprenyl)benzene-1,4-diol. S-Adenosyl-L-methionine + 2-Methoxy-6-all-trans-polyprenyl-1,4-benzoquinol <=> S-Adenosyl-L-homocysteine + 5-Methoxy-2-methyl-3-(all-trans-polyprenyl)benzene-1,4-diol (R09737, EC 2.1.1.201). Catalysed by demethylmenaquinone methyltransferase / 2-methoxy-6-polyprenyl-1,4-benzoquinol methylase: ubiE (LJ361_19780).
(8) 5-Methoxy-2-methyl-3-(all-trans-polyprenyl)benzene-1,4-diol <=> 3-Demethylubiquinol. Reaction R12067.
(9) 3-Demethylubiquinol <=> Ubiquinol. S-Adenosyl-L-methionine + 3-Demethylubiquinol <=> S-Adenosyl-L-homocysteine + Ubiquinol (R12657, EC 2.1.1.64). Catalysed by 2-polyprenyl-6-hydroxyphenyl methylase / 3-demethylubiquinone-9 3-methyltransferase: ubiG.

## Pyridoxal phosphate biosynthesis, erythrose-4P => pyridoxal-P (module M00124, partly present)
(1) D-Erythrose 4-phosphate <=> 4-Phospho-D-erythronate. Reaction R01825.
(2) 4-Phospho-D-erythronate <=> 2-Oxo-3-hydroxy-4-phosphobutanoate. Reaction R04210.
(3) 2-Oxo-3-hydroxy-4-phosphobutanoate <=> O-Phospho-4-hydroxy-L-threonine. O-Phospho-4-hydroxy-L-threonine + 2-Oxoglutarate <=> 2-Oxo-3-hydroxy-4-phosphobutanoate + L-Glutamate (R05085, EC 2.6.1.52). Catalysed by phosphoserine aminotransferase: LJ361_20515.
(4) O-Phospho-4-hydroxy-L-threonine <=> 2-Amino-3-oxo-4-phosphonooxybutyrate. O-Phospho-4-hydroxy-L-threonine + NAD+ <=> 2-Amino-3-oxo-4-phosphonooxybutyrate + NADH + H+ (R05681, EC 1.1.1.262). Catalysed by 4-hydroxythreonine-4-phosphate dehydrogenase: LJ361_08065.
(5) 2-Amino-3-oxo-4-phosphonooxybutyrate <=> 3-Amino-2-oxopropyl phosphate. 2-Amino-3-oxo-4-phosphonooxybutyrate <=> 3-Amino-2-oxopropyl phosphate + CO2 (R07406, EC 1.1.1.262). Catalysed by 4-hydroxythreonine-4-phosphate dehydrogenase: LJ361_08065.
(6) 3-Amino-2-oxopropyl phosphate <=> Pyridoxine phosphate. Reaction R05838.
(7) Pyridoxine phosphate <=> Pyridoxal phosphate. Pyridoxine phosphate + Oxygen <=> Hydrogen peroxide + Pyridoxal phosphate (R00278, EC 1.4.3.5). Catalysed by pyridoxamine 5'-phosphate oxidase: pdxH (LJ361_02430).

## Molybdenum cofactor biosynthesis, GTP => molybdenum cofactor (module M00880, partly present)
(1) GTP <=> (8S)-3',8-Cyclo-7,8-dihydroguanosine 5'-triphosphate. GTP + S-Adenosyl-L-methionine + Reduced acceptor <=> (8S)-3',8-Cyclo-7,8-dihydroguanosine 5'-triphosphate + 5'-Deoxyadenosine + L-Methionine + Acceptor (R09394, EC 4.1.99.22). Catalysed by GTP 3',8-cyclase: moaA (LJ361_05750).
(2) (8S)-3',8-Cyclo-7,8-dihydroguanosine 5'-triphosphate <=> Precursor Z. (8S)-3',8-Cyclo-7,8-dihydroguanosine 5'-triphosphate + H2O <=> Precursor Z + Diphosphate (R11372, EC 4.6.1.17). Catalysed by cyclic pyranopterin monophosphate synthase: moaC (LJ361_16165).
(3) Precursor Z <=> Molybdopterin. Precursor Z + 2 Thiocarboxy-[sulfur-carrier protein] <=> Molybdopterin + 2 Sulfur-carrier protein (R09395, EC 2.8.1.12). Catalysed by molybdopterin synthase catalytic subunit: LJ361_03685.
(4) Molybdopterin <=> Adenylated molybdopterin. ATP + Molybdopterin <=> Diphosphate + Adenylated molybdopterin (R09726, EC 2.7.7.75). Catalysed by molybdopterin adenylyltransferase: mog (LJ361_06585).
(5) Adenylated molybdopterin <=> Molybdoenzyme molybdenum cofactor. Reaction R09735.

## Adenine ribonucleotide degradation, AMP => Urate (module M00958, partly present)
(1) AMP <=> IMP. Reaction R00181.
(2) IMP <=> Inosine. IMP + H2O <=> Inosine + Orthophosphate (R01126, EC 3.1.3.5). Catalysed by 5'/3'-nucleotidase: surE (LJ361_04925).
(3) From the substrate of step 1: AMP <=> Adenosine. AMP + H2O <=> Adenosine + Orthophosphate (R00183, EC 3.1.3.5). Catalysed by 5'/3'-nucleotidase: surE.
(4) Adenosine <=> Inosine. Adenosine + H2O <=> Inosine + Ammonia (R01560, EC 3.5.4.4). Catalysed by purine-nucleoside/S-methyl-5'-thioadenosine phosphorylase / adenosine deaminase: pgeF (LJ361_18125).
(5) Inosine <=> Hypoxanthine. Inosine + Orthophosphate <=> Hypoxanthine + alpha-D-Ribose 1-phosphate (R01863, EC 2.4.2.1). Catalysed by purine-nucleoside/S-methyl-5'-thioadenosine phosphorylase / adenosine deaminase: pgeF.
(6) Hypoxanthine <=> Xanthine. Reaction R01768 or R01769.
(7) Xanthine <=> Urate. Reaction R02103 or R02107.

## Urea cycle (module M00029, partly present)
(1) Ammonia <=> Carbamoyl phosphate. Reaction R00149.
(2) Carbamoyl phosphate + L-Ornithine <=> L-Citrulline. Carbamoyl phosphate + L-Ornithine <=> Orthophosphate + L-Citrulline (R01398, EC 2.1.3.3). Catalysed by ornithine carbamoyltransferase: argF (LJ361_01745).
(3) L-Citrulline + L-Aspartate <=> N-(L-Arginino)succinate. Reaction R01954.
(4) N-(L-Arginino)succinate <=> L-Arginine + Fumarate. N-(L-Arginino)succinate <=> Fumarate + L-Arginine (R01086, EC 4.3.2.1). Catalysed by argininosuccinate lyase: argH (LJ361_04320), argH (LJ361_21650).
(5) L-Arginine <=> L-Ornithine + Urea. Reaction R00551 (rocF), as in step 1 of module M00134.

## Pantothenate biosynthesis, valine/L-aspartate => pantothenate (module M00119, partly present)
(1) L-Valine <=> 3-Methyl-2-oxobutanoic acid. Reaction R01214 (LJ361_14645), as in step 5 of module M00019.
(2) 3-Methyl-2-oxobutanoic acid <=> 2-Dehydropantoate. 5,10-Methylenetetrahydrofolate + 3-Methyl-2-oxobutanoic acid + H2O <=> Tetrahydrofolate + 2-Dehydropantoate (R01226, EC 2.1.2.11). Catalysed by 3-methyl-2-oxobutanoate hydroxymethyltransferase: panB (LJ361_01905).
(3) 2-Dehydropantoate <=> (R)-Pantoate. Reaction R02472.
(4) New starting compound: L-Aspartate <=> beta-Alanine. Reaction R00489.
(5) (R)-Pantoate + beta-Alanine <=> Pantothenate. ATP + (R)-Pantoate + beta-Alanine <=> AMP + Diphosphate + Pantothenate (R02473, EC 6.3.2.1). Catalysed by pantoate--beta-alanine ligase: panC (LJ361_01900).

## Propanoyl-CoA metabolism, propanoyl-CoA => succinyl-CoA (module M00741, partly present)
(1) Propanoyl-CoA <=> (S)-Methylmalonyl-CoA. ATP + Propanoyl-CoA + HCO3- <=> ADP + Orthophosphate + (S)-Methylmalonyl-CoA (R01859, EC 6.4.1.3). Catalysed by propionyl-CoA carboxylase beta subunit: LJ361_16380.
(2) (S)-Methylmalonyl-CoA <=> (R)-Methylmalonyl-CoA. (R)-Methylmalonyl-CoA <=> (S)-Methylmalonyl-CoA (R02765, EC 5.1.99.1). Catalysed by methylmalonyl-CoA/ethylmalonyl-CoA epimerase: mce (LJ361_04605).
(3) (R)-Methylmalonyl-CoA <=> Succinyl-CoA (R00833, EC 5.4.99.2). Catalysed by methylmalonyl-CoA mutase: scpA (LJ361_16390).

## Isoleucine biosynthesis, pyruvate => 2-oxobutanoate (module M00535, partly present)
(1) Pyruvate <=> (R)-2-Methylmalate. Reaction R07399.
(2) (R)-2-Methylmalate <=> 2-Methylmaleate. (R)-2-Methylmalate <=> 2-Methylmaleate + H2O (R03896, EC 4.2.1.35). Catalysed by 3-isopropylmalate/(R)-2-methylmalate dehydratase large subunit: leuC; 3-isopropylmalate/(R)-2-methylmalate dehydratase small subunit: leuD.
(3) 2-Methylmaleate <=> D-erythro-3-Methylmalate. 2-Methylmaleate + H2O <=> D-erythro-3-Methylmalate (R03898, EC 4.2.1.35). Catalysed by 3-isopropylmalate/(R)-2-methylmalate dehydratase large subunit: leuC; 3-isopropylmalate/(R)-2-methylmalate dehydratase small subunit: leuD.
(4) D-erythro-3-Methylmalate <=> 2-Oxobutanoate. 2-Oxobutanoate + CO2 + NADH + H+ <=> D-erythro-3-Methylmalate + NAD+ (R00994, EC 1.1.1.85). Catalysed by 3-isopropylmalate dehydrogenase: leuB.

## Fatty acid biosynthesis, initiation (module M00082, partly present)
(1) Acetyl-CoA <=> Malonyl-CoA. ATP + Acetyl-CoA + HCO3- <=> ADP + Orthophosphate + Malonyl-CoA (R00742, EC 6.4.1.2). Catalysed by acetyl-CoA carboxylase, biotin carboxylase subunit: accC (LJ361_05320); acetyl-CoA carboxylase carboxyl transferase subunit alpha: LJ361_22115; acetyl-CoA carboxylase carboxyl transferase subunit beta: accD (LJ361_22485); acetyl-CoA carboxylase biotin carboxyl carrier protein: accB (LJ361_05325).
(2) Malonyl-CoA <=> Malonyl-[acyl-carrier protein]. Malonyl-CoA + Acyl-carrier protein <=> CoA + Malonyl-[acyl-carrier protein] (R01626, EC 2.3.1.39). Catalysed by [acyl-carrier-protein] S-malonyltransferase: fabD (LJ361_02625).
(3) From the substrate of step 1: Acetyl-CoA <=> Acetyl-[acyl-carrier protein]. Reaction R01624.
(4) Acetyl-[acyl-carrier protein] + Malonyl-[acyl-carrier protein] <=> Acetoacetyl-[acp]. Reaction R04355 (fabB, LJ361_04770), as in step 1 of module M00083.

## dTDP-L-Rha biosynthesis, Glc-1P => dTDP-L-Rha (module M00793, partly present)
(1) D-Glucose 1-phosphate <=> dTDP-glucose. dTTP + D-Glucose 1-phosphate <=> Diphosphate + dTDP-glucose (R02328, EC 2.7.7.24). Catalysed by glucose-1-phosphate thymidylyltransferase: rfbA (LJ361_03035).
(2) dTDP-glucose <=> dTDP-4-oxo-6-deoxy-D-glucose. Reaction R06513.
(3) dTDP-4-oxo-6-deoxy-D-glucose <=> dTDP-4-dehydro-beta-L-rhamnose (R06514, EC 5.1.3.13). Catalysed by dTDP-4-dehydrorhamnose 3,5-epimerase: rfbC (LJ361_03040), rfbC (LJ361_07250).
(4) dTDP-4-dehydro-beta-L-rhamnose <=> dTDP-L-rhamnose. dTDP-L-rhamnose + NADP+ <=> dTDP-4-dehydro-beta-L-rhamnose + NADPH + H+ (R02777, EC 1.1.1.133). Catalysed by dTDP-4-dehydrorhamnose reductase: rfbD (LJ361_03050).

## C10-C20 isoprenoid biosynthesis, bacteria (module M00364, partly present)
(1) Dimethylallyl diphosphate + Isopentenyl diphosphate <=> Geranyl diphosphate. Dimethylallyl diphosphate + Isopentenyl diphosphate <=> Diphosphate + Geranyl diphosphate (R01658, EC 2.5.1.1). Catalysed by farnesyl diphosphate synthase: LJ361_20965.
(2) Geranyl diphosphate + Isopentenyl diphosphate <=> trans,trans-Farnesyl diphosphate. Geranyl diphosphate + Isopentenyl diphosphate <=> Diphosphate + trans,trans-Farnesyl diphosphate (R02003, EC 2.5.1.10). Catalysed by farnesyl diphosphate synthase: LJ361_20965.
(3) trans,trans-Farnesyl diphosphate + Isopentenyl diphosphate <=> Geranylgeranyl diphosphate. Reaction R02061.

## Methionine degradation (module M00035, partly present)
(1) L-Methionine <=> S-Adenosyl-L-methionine. Orthophosphate + Diphosphate + S-Adenosyl-L-methionine <=> ATP + L-Methionine + H2O (R00177, EC 2.5.1.6). Catalysed by S-adenosylmethionine synthetase: metK (LJ361_22785).
(2) S-Adenosyl-L-methionine <=> S-Adenosyl-L-homocysteine. Reaction R04858.
(3) S-Adenosyl-L-homocysteine <=> L-Homocysteine. S-Adenosyl-L-homocysteine + H2O <=> Adenosine + L-Homocysteine (R00192, EC 3.13.2.1). Catalysed by adenosylhomocysteinase: ahcY (LJ361_22445).
(4) L-Serine + L-Homocysteine <=> L-Cystathionine. Reaction R01290.

## Galactose degradation, Leloir pathway, galactose => alpha-D-glucose-1P (module M00632, partly present)
(1) D-Galactose <=> alpha-D-Galactose (R10619, EC 5.1.3.3). Catalysed by aldose 1-epimerase: LJ361_04790.
(2) alpha-D-Galactose <=> alpha-D-Galactose 1-phosphate. Reaction R01092.
(3) alpha-D-Galactose 1-phosphate + UDP-glucose <=> UDP-alpha-D-galactose + D-Glucose 1-phosphate. Reaction R00955.
(4) UDP-alpha-D-galactose <=> UDP-glucose. UDP-glucose <=> UDP-alpha-D-galactose (R00291, EC 5.1.3.2). Catalysed by UDP-glucose 4-epimerase: galE (LJ361_06130).

## Guanine ribonucleotide degradation, GMP => Urate (module M00959, partly present)
(1) GMP <=> Guanosine. GMP + H2O <=> Guanosine + Orthophosphate (R01227, EC 3.1.3.5). Catalysed by 5'/3'-nucleotidase: surE.
(2) Guanosine <=> Guanine. Guanosine + Orthophosphate <=> Guanine + alpha-D-Ribose 1-phosphate (R02147, EC 2.4.2.1). Catalysed by purine-nucleoside/S-methyl-5'-thioadenosine phosphorylase / adenosine deaminase: pgeF.
(3) Guanine <=> Xanthine. Reaction R01676.
(4) Xanthine <=> Urate. Reaction R02103 or R02107.

## Further reactions
- Palmitoyl-CoA <=> trans-Hexadec-2-enoyl-CoA. Palmitoyl-CoA + FAD <=> trans-Hexadec-2-enoyl-CoA + FADH2 (R01279, EC 1.3.8.7). Catalysed by acyl-CoA dehydrogenase: LJ361_18885.
- trans-Hexadec-2-enoyl-CoA <=> (S)-3-Hydroxyhexadecanoyl-CoA. (S)-3-Hydroxyhexadecanoyl-CoA <=> trans-Hexadec-2-enoyl-CoA + H2O (R04738, EC 4.2.1.17). Catalysed by enoyl-CoA hydratase: LJ361_22970.
- Tetradecanoyl-CoA <=> trans-Tetradec-2-enoyl-CoA. Tetradecanoyl-CoA + FAD <=> trans-Tetradec-2-enoyl-CoA + FADH2 (R03990, EC 1.3.8.7). Catalysed by acyl-CoA dehydrogenase: LJ361_18885.
- trans-Tetradec-2-enoyl-CoA <=> (S)-3-Hydroxytetradecanoyl-CoA. (S)-3-Hydroxytetradecanoyl-CoA <=> trans-Tetradec-2-enoyl-CoA + H2O (R04740, EC 4.2.1.17). Catalysed by enoyl-CoA hydratase: LJ361_22970.
- Lauroyl-CoA <=> 2-trans-Dodecenoyl-CoA. Lauroyl-CoA + FAD <=> 2-trans-Dodecenoyl-CoA + FADH2 (R03857, EC 1.3.8.7). Catalysed by acyl-CoA dehydrogenase: LJ361_18885.
- 2-trans-Dodecenoyl-CoA <=> (S)-3-Hydroxydodecanoyl-CoA. (S)-3-Hydroxydodecanoyl-CoA <=> 2-trans-Dodecenoyl-CoA + H2O (R04170, EC 4.2.1.17). Catalysed by enoyl-CoA hydratase: LJ361_22970.
- Decanoyl-CoA <=> trans-Dec-2-enoyl-CoA. Decanoyl-CoA + FAD <=> trans-Dec-2-enoyl-CoA + FADH2 (R04754, EC 1.3.8.7). Catalysed by acyl-CoA dehydrogenase: LJ361_18885.
- trans-Dec-2-enoyl-CoA <=> (S)-Hydroxydecanoyl-CoA. (S)-Hydroxydecanoyl-CoA <=> trans-Dec-2-enoyl-CoA + H2O (R04744, EC 4.2.1.17). Catalysed by enoyl-CoA hydratase: LJ361_22970.
- Octanoyl-CoA <=> trans-Oct-2-enoyl-CoA. Octanoyl-CoA + FAD <=> trans-Oct-2-enoyl-CoA + FADH2 (R03777, EC 1.3.8.7). Catalysed by acyl-CoA dehydrogenase: LJ361_18885.
- trans-Oct-2-enoyl-CoA <=> (S)-3-Hydroxyoctanoyl-CoA. (S)-3-Hydroxyoctanoyl-CoA <=> trans-Oct-2-enoyl-CoA + H2O (R04746, EC 4.2.1.17). Catalysed by enoyl-CoA hydratase: LJ361_22970.
- Hexanoyl-CoA <=> trans-Hex-2-enoyl-CoA. Hexanoyl-CoA + FAD <=> trans-Hex-2-enoyl-CoA + FADH2 (R04751, EC 1.3.8.7). Catalysed by acyl-CoA dehydrogenase: LJ361_18885.
- trans-Hex-2-enoyl-CoA <=> (S)-Hydroxyhexanoyl-CoA. (S)-Hydroxyhexanoyl-CoA <=> trans-Hex-2-enoyl-CoA + H2O (R04749, EC 4.2.1.17). Catalysed by enoyl-CoA hydratase: LJ361_22970.
- 3-Oxohexanoyl-CoA <=> Butanoyl-CoA + Acetyl-CoA. Acetyl-CoA + Butanoyl-CoA <=> CoA + 3-Oxohexanoyl-CoA (R01177, EC 2.3.1.9). Catalysed by acetyl-CoA C-acetyltransferase: LJ361_08015.
- Butanoyl-CoA <=> Crotonoyl-CoA. Butanoyl-CoA + FAD <=> FADH2 + Crotonoyl-CoA (R01175, EC 1.3.8.7). Catalysed by acyl-CoA dehydrogenase: LJ361_18885.
- Crotonoyl-CoA <=> (S)-3-Hydroxybutanoyl-CoA. (S)-3-Hydroxybutanoyl-CoA <=> Crotonoyl-CoA + H2O (R03026, EC 4.2.1.17). Catalysed by enoyl-CoA hydratase: LJ361_22970.
- Acetoacetyl-CoA <=> Acetyl-CoA. 2 Acetyl-CoA <=> CoA + Acetoacetyl-CoA (R00238, EC 2.3.1.9). Catalysed by acetyl-CoA C-acetyltransferase: LJ361_08015.
- 3-Hydroxypropionyl-CoA <=> Propenoyl-CoA. 3-Hydroxypropionyl-CoA <=> Propenoyl-CoA + H2O (R03045, EC 4.2.1.17). Catalysed by enoyl-CoA hydratase: LJ361_22970.
- (2S)-Ethylmalonyl-CoA <=> (2R)-Ethylmalonyl-CoA (R09979, EC 5.1.99.1). Catalysed by methylmalonyl-CoA/ethylmalonyl-CoA epimerase: mce.
- 2-Oxoglutarate <=> L-Glutamate. L-Glutamate + NADP+ + H2O <=> 2-Oxoglutarate + Ammonia + NADPH + H+ (R00248, EC 1.4.1.13). Catalysed by glutamate synthase (NADPH) large chain: gltB (LJ361_12075).
- 5-Methylthio-D-ribose <=> S-Methyl-5-thio-D-ribose 1-phosphate. ATP + 5-Methylthio-D-ribose <=> ADP + S-Methyl-5-thio-D-ribose 1-phosphate (R04143, EC 2.7.1.100). Catalysed by 5-methylthioribose kinase: mtnK (LJ361_10815).
- 5'-Methylthioadenosine <=> S-Methyl-5-thio-D-ribose 1-phosphate. 5'-Methylthioadenosine + Orthophosphate <=> Adenine + S-Methyl-5-thio-D-ribose 1-phosphate (R01402, EC 2.4.2.28). Catalysed by purine-nucleoside/S-methyl-5'-thioadenosine phosphorylase / adenosine deaminase: pgeF.
- S-Methyl-5-thio-D-ribose 1-phosphate <=> S-Methyl-5-thio-D-ribulose 1-phosphate (R04420, EC 5.3.1.23). Catalysed by methylthioribose-1-phosphate isomerase: mtnA (LJ361_10820).
- Uroporphyrinogen III <=> Precorrin 2. 2 S-Adenosyl-L-methionine + Uroporphyrinogen III <=> 2 S-Adenosyl-L-homocysteine + Precorrin 2 (R03194, EC 2.1.1.107). Catalysed by uroporphyrin-III C-methyltransferase: cobA (LJ361_16970).
- Cobalt-factor III <=> Cobalt-precorrin 4. S-Adenosyl-L-methionine + Cobalt-factor III + Reduced acceptor <=> S-Adenosyl-L-homocysteine + Cobalt-precorrin 4 + Acceptor (R11580, EC 2.1.1.272). Catalysed by cobalt-precorrin 5A hydrolase / cobalt-factor III methyltransferase / precorrin-3B C17-methyltransferase: cobJ (LJ361_16930).
- Cobalt-precorrin 4 <=> Cobalt-precorrin 5A. Cobalt-precorrin 4 + S-Adenosyl-L-methionine <=> Cobalt-precorrin 5A + S-Adenosyl-L-homocysteine (R05810, EC 2.1.1.271). Catalysed by precorrin-4/cobalt-precorrin-4 C11-methyltransferase: cobM (LJ361_16985).
- Cobalt-precorrin 5A <=> Cobalt-precorrin 5B. Cobalt-precorrin 5A + H2O <=> Cobalt-precorrin 5B + Acetaldehyde (R07772, EC 3.7.1.12). Catalysed by cobalt-precorrin 5A hydrolase / cobalt-factor III methyltransferase / precorrin-3B C17-methyltransferase: cobJ.
- Phosphoenolpyruvate <=> Pyruvate. ATP + Pyruvate <=> ADP + Phosphoenolpyruvate (R00200, EC 2.7.1.40). Catalysed by pyruvate kinase: pyk (LJ361_20845).
- (S)-2-Hydroxyglutarate <=> 2-Oxoglutarate. (S)-2-Hydroxyglutarate + Quinone <=> 2-Oxoglutarate + Hydroquinone (R12217, EC 1.1.5.13). Catalysed by (S)-2-hydroxyglutarate dehydrogenase: lhgO (LJ361_20130).
- (1R,6R)-6-Hydroxy-2-succinylcyclohexa-2,4-diene-1-carboxylate <=> 2-Succinylbenzoate. 2-Succinylbenzoate + H2O <=> (1R,6R)-6-Hydroxy-2-succinylcyclohexa-2,4-diene-1-carboxylate (R04031, EC 4.2.1.113). Catalysed by o-succinylbenzoate synthase: menC (LJ361_11665).
- L-2-Aminoadipate 6-semialdehyde <=> L-2-Aminoadipate (R13037). Catalysed by L-aminoadipate-semialdehyde dehydrogenase: LJ361_18970.
- Precorrin 3A <=> Precorrin 3B. Precorrin 3A + Oxygen + NADH + H+ <=> Precorrin 3B + NAD+ + H2O (R05217, EC 1.14.13.83). Catalysed by precorrin-3B synthase: cobG (LJ361_16915).
- Precorrin 3B <=> Precorrin 4. S-Adenosyl-L-methionine + Precorrin 3B <=> S-Adenosyl-L-homocysteine + Precorrin 4 (R05180, EC 2.1.1.131). Catalysed by cobalt-precorrin 5A hydrolase / cobalt-factor III methyltransferase / precorrin-3B C17-methyltransferase: cobJ.
- Precorrin 4 <=> Precorrin 5. S-Adenosyl-L-methionine + Precorrin 4 <=> S-Adenosyl-L-homocysteine + Precorrin 5 (R05181, EC 2.1.1.133). Catalysed by precorrin-4/cobalt-precorrin-4 C11-methyltransferase: cobM.
- Hydrogenobyrinate a,c diamide <=> Cob(II)yrinate a,c diamide. Hydrogenobyrinate a,c diamide + Cobalt ion + ATP + H2O <=> Cob(II)yrinate a,c diamide + Orthophosphate + ADP + H+ (R05227, EC 6.6.1.2). Catalysed by cobaltochelatase CobN: cobN (LJ361_17025); cobaltochelatase CobS: cobS (LJ361_22075); cobaltochelatase CobT: cobT (LJ361_22070).
- Glycolate + Oxygen <=> Glyoxylate + Hydrogen peroxide (R00475, EC 1.1.3.15). Catalysed by glycolate dehydrogenase FAD-binding subunit: glcE (LJ361_08505).
- GTP <=> 2,5-Diamino-6-(5-phospho-D-ribosylamino)pyrimidin-4(3H)-one. GTP + 4 H2O <=> Formate + 2,5-Diamino-6-(5-phospho-D-ribosylamino)pyrimidin-4(3H)-one + 2 Orthophosphate (R00425, EC 3.5.4.25). Catalysed by 3,4-dihydroxy 2-butanone 4-phosphate synthase / GTP cyclohydrolase II: ribB (LJ361_02475).
- 2,5-Diamino-6-(5-phospho-D-ribosylamino)pyrimidin-4(3H)-one <=> 5-Amino-6-(5'-phosphoribosylamino)uracil. 2,5-Diamino-6-(5-phospho-D-ribosylamino)pyrimidin-4(3H)-one + H2O <=> 5-Amino-6-(5'-phosphoribosylamino)uracil + Ammonia (R03459, EC 3.5.4.26). Catalysed by diaminohydroxyphosphoribosylaminopyrimidine deaminase / 5-amino-6-(5-phosphoribosylamino)uracil reductase: ribD (LJ361_04085).
- 5-Amino-6-(5'-phosphoribosylamino)uracil <=> 5-Amino-6-(5'-phospho-D-ribitylamino)uracil. 5-Amino-6-(5'-phospho-D-ribitylamino)uracil + NADP+ <=> 5-Amino-6-(5'-phosphoribosylamino)uracil + NADPH + H+ (R03458, EC 1.1.1.193). Catalysed by diaminohydroxyphosphoribosylaminopyrimidine deaminase / 5-amino-6-(5-phosphoribosylamino)uracil reductase: ribD.
- D-Ribulose 5-phosphate <=> L-3,4-Dihydroxybutan-2-one 4-phosphate. D-Ribulose 5-phosphate <=> L-3,4-Dihydroxybutan-2-one 4-phosphate + Formate (R07281, EC 4.1.99.12). Catalysed by 3,4-dihydroxy 2-butanone 4-phosphate synthase / GTP cyclohydrolase II: ribB.
- 1-Deoxy-D-xylulose 5-phosphate + Iminoglycine + Thiocarboxy-[sulfur-carrier protein] <=> 2-[(2R,5Z)-2-Carboxy-4-methylthiazol-5(2H)-ylidene]ethyl phosphate. 1-Deoxy-D-xylulose 5-phosphate + Iminoglycine + Thiocarboxy-[sulfur-carrier protein] <=> 2-[(2R,5Z)-2-Carboxy-4-methylthiazol-5(2H)-ylidene]ethyl phosphate + Sulfur-carrier protein + 2 H2O (R10247, EC 2.8.1.10). Catalysed by thiazole synthase: LJ361_01135.
- 4-Amino-2-methyl-5-(phosphooxymethyl)pyrimidine <=> 4-Amino-5-hydroxymethyl-2-methylpyrimidine diphosphate. ATP + 4-Amino-2-methyl-5-(phosphooxymethyl)pyrimidine <=> ADP + 4-Amino-5-hydroxymethyl-2-methylpyrimidine diphosphate (R04509, EC 2.7.4.7). Catalysed by hydroxymethylpyrimidine/phosphomethylpyrimidine kinase: thiD (LJ361_01150).
- Demethylmenaquinol <=> Menaquinol. Demethylmenaquinol + S-Adenosyl-L-methionine <=> Menaquinol + S-Adenosyl-L-homocysteine (R09736, EC 2.1.1.163). Catalysed by demethylmenaquinone methyltransferase / 2-methoxy-6-polyprenyl-1,4-benzoquinol methylase: ubiE.
- (2S,4S)-4-Hydroxy-2,3,4,5-tetrahydrodipicolinate <=> 2,3,4,5-Tetrahydrodipicolinate. 2,3,4,5-Tetrahydrodipicolinate + NAD+ + H2O <=> (2S,4S)-4-Hydroxy-2,3,4,5-tetrahydrodipicolinate + NADH + H+ (R04198, EC 1.17.1.8). Catalysed by 4-hydroxy-tetrahydrodipicolinate reductase: dapB (LJ361_19620).
- (2S,4S)-4-Hydroxy-2,3,4,5-tetrahydrodipicolinate <=> 2,3,4,5-Tetrahydrodipicolinate. 2,3,4,5-Tetrahydrodipicolinate + NADP+ + H2O <=> (2S,4S)-4-Hydroxy-2,3,4,5-tetrahydrodipicolinate + NADPH + H+ (R04199, EC 1.17.1.8). Catalysed by 4-hydroxy-tetrahydrodipicolinate reductase: dapB.
- meso-2,6-Diaminoheptanedioate <=> L-Lysine. meso-2,6-Diaminoheptanedioate <=> L-Lysine + CO2 (R00451, EC 4.1.1.20). Catalysed by diaminopimelate decarboxylase: lysA (LJ361_21660).
- D-Xylulose <=> D-Xylulose 5-phosphate. ATP + D-Xylulose <=> ADP + D-Xylulose 5-phosphate (R01639, EC 2.7.1.17). Catalysed by xylulokinase: xylB (LJ361_07135).
- 2,3,4,5-Tetrahydrodipicolinate <=> N-Succinyl-2-L-amino-6-oxoheptanedioate. Succinyl-CoA + 2,3,4,5-Tetrahydrodipicolinate + H2O <=> CoA + N-Succinyl-2-L-amino-6-oxoheptanedioate (R04365, EC 2.3.1.117). Catalysed by 2,3,4,5-tetrahydropyridine-2,6-dicarboxylate N-succinyltransferase: dapD (LJ361_19495).
- N-Succinyl-LL-2,6-diaminoheptanedioate <=> LL-2,6-Diaminoheptanedioate. N-Succinyl-LL-2,6-diaminoheptanedioate + H2O <=> Succinate + LL-2,6-Diaminoheptanedioate (R02734, EC 3.5.1.18). Catalysed by succinyl-diaminopimelate desuccinylase: dapE (LJ361_19515).
- L-Homoserine <=> O-Succinyl-L-homoserine. Succinyl-CoA + L-Homoserine <=> CoA + O-Succinyl-L-homoserine (R01777, EC 2.3.1.46). Catalysed by homoserine O-succinyltransferase/O-acetyltransferase: metA (LJ361_06750).
- L-Homocysteine <=> L-Methionine. 5-Methyltetrahydrofolate + L-Homocysteine <=> Tetrahydrofolate + L-Methionine (R00946, EC 2.1.1.13). Catalysed by 5-methyltetrahydrofolate--homocysteine methyltransferase: metH (LJ361_01010).
- 5-Carboxy-2-pentenoyl-CoA <=> (3S)-3-Hydroxyadipyl-CoA. 5-Carboxy-2-pentenoyl-CoA + H2O <=> (3S)-3-Hydroxyadipyl-CoA (R06942, EC 4.2.1.17). Catalysed by enoyl-CoA hydratase: LJ361_22970.
- Coproporphyrin III <=> Fe-coproporphyrin III. Fe-coproporphyrin III + 2 H+ <=> Coproporphyrin III + Fe2+ (R11329, EC 4.99.1.9). Catalysed by protoporphyrin/coproporphyrin ferrochelatase: hemH.
- Quinolinate <=> Nicotinate D-ribonucleotide. Nicotinate D-ribonucleotide + Diphosphate + CO2 <=> Quinolinate + 5-Phospho-alpha-D-ribose 1-diphosphate (R03348, EC 2.4.2.19). Catalysed by nicotinate-nucleotide pyrophosphorylase (carboxylating): nadC (LJ361_01925).
- (Z)-But-2-ene-1,2,3-tricarboxylate <=> (2S,3R)-3-Hydroxybutane-1,2,3-tricarboxylate. (2S,3R)-3-Hydroxybutane-1,2,3-tricarboxylate <=> (Z)-But-2-ene-1,2,3-tricarboxylate + H2O (R04425, EC 4.2.1.99). Catalysed by aconitate hydratase A / 2-methylisocitrate dehydratase: acnA.
- L-Leucine <=> 4-Methyl-2-oxopentanoate. L-Leucine + 2-Oxoglutarate <=> 4-Methyl-2-oxopentanoate + L-Glutamate (R01090, EC 2.6.1.42). Catalysed by branched-chain amino acid aminotransferase: LJ361_14645.
- 3-Methylbutanoyl-CoA <=> 3-Methylcrotonyl-CoA. 3-Methylbutanoyl-CoA + FAD <=> 3-Methylcrotonyl-CoA + FADH2 (R04095, EC 1.3.8.7). Catalysed by acyl-CoA dehydrogenase: LJ361_18885.
- D-Glyceraldehyde 3-phosphate + Pyruvate <=> 1-Deoxy-D-xylulose 5-phosphate. Pyruvate + D-Glyceraldehyde 3-phosphate <=> 1-Deoxy-D-xylulose 5-phosphate + CO2 (R05636, EC 2.2.1.7). Catalysed by 1-deoxy-D-xylulose-5-phosphate synthase: dxs (LJ361_02510).
- 2-C-Methyl-D-erythritol 2,4-cyclodiphosphate <=> 1-Hydroxy-2-methyl-2-butenyl 4-diphosphate. 2-C-Methyl-D-erythritol 2,4-cyclodiphosphate + 2 Reduced ferredoxin <=> 1-Hydroxy-2-methyl-2-butenyl 4-diphosphate + H2O + 2 Oxidized ferredoxin (R08689, EC 1.17.7.1). Catalysed by (E)-4-hydroxy-3-methylbut-2-enyl-diphosphate synthase: ispG (LJ361_20980).
